Phenazine biosynthesis in an organism or community that the file does not name
Subsystem of model_aferrooxidans_v4_clone (jcapels/boimmg), a genome-scale metabolic model of an organism or community that the file does not name. It holds 9 reactions and 1 gene.

1. (5aS)-5,5a-Dihydrophenazine-1,6-dicarboxylate <=> 5,10-Dihydrophenazine-1,6-dicarboxylate (R11574__cytop)
   (5aS)-5,5a-Dihydrophenazine-1,6-dicarboxylate <-> 5,10-Dihydrophenazine-1,6-dicarboxylate  (inside)

2. 5,10-Dihydrophenazine-1,6-dicarboxylate + Oxygen <=> Phenazine-1,6-dicarboxylic acid + Hydrogen peroxide (R11575__cytop)
   Oxygen + 5,10-Dihydrophenazine-1,6-dicarboxylate <-> Phenazine-1,6-dicarboxylic acid + Hydrogen peroxide  (inside)

3. (1R,6R)-1,4,5,5a,6,9-Hexahydrophenazine-1,6-dicarboxylate + Oxygen <=> (1R,10aS)-1,4,10,10a-Tetrahydrophenazine-1-carboxylate + Hydrogen peroxide + CO2 (R11570__cytop)
   Oxygen + (1R,6R)-1,4,5,5a,6,9-Hexahydrophenazine-1,6-dicarboxylate <-> (1R,10aS)-1,4,10,10a-Tetrahydrophenazine-1-carboxylate + Hydrogen peroxide + CO2  (inside)

4. (1R,10aS)-1,4,10,10a-Tetrahydrophenazine-1-carboxylate <=> (1R)-1,4,5,10-Tetrahydrophenazine-1-carboxylate (R11571__cytop)
   (1R,10aS)-1,4,10,10a-Tetrahydrophenazine-1-carboxylate <-> (1R)-1,4,5,10-Tetrahydrophenazine-1-carboxylate  (inside)

5. (1R)-1,4,5,10-Tetrahydrophenazine-1-carboxylate + Oxygen <=> 5,10-Dihydrophenazine + Hydrogen peroxide + CO2 (R11572__cytop)
   Oxygen + (1R)-1,4,5,10-Tetrahydrophenazine-1-carboxylate <-> 5,10-Dihydrophenazine + Hydrogen peroxide + CO2  (inside)

6. 5,10-Dihydrophenazine + Oxygen <=> Phenazine + Hydrogen peroxide (R11573__cytop)
   Oxygen + 5,10-Dihydrophenazine <-> Phenazine + Hydrogen peroxide  (inside)

7. Chorismate + L-Glutamine => Anthranilate + Pyruvate + L-Glutamate (R00986__cytop), EC 4.1.3.27
   Chorismate + L-Glutamine -> L-Glutamate + Anthranilate + Pyruvate  (inside)
   Genes: AFER_RS00425

8. (10aS)-10,10a-Dihydrophenazine-1-carboxylate <=> 5,10-Dihydrophenazine-1-carboxylate (R11576__cytop)
   (10aS)-10,10a-Dihydrophenazine-1-carboxylate <-> 5,10-Dihydrophenazine-1-carboxylate  (inside)

9. 5,10-Dihydrophenazine-1-carboxylate + Oxygen <=> Phenazine-1-carboxylate + Hydrogen peroxide (R11577__cytop)
   Oxygen + 5,10-Dihydrophenazine-1-carboxylate <-> Phenazine-1-carboxylate + Hydrogen peroxide  (inside)